Pyruvate metabolism in Thermoanaerobacter pseudethanolicus (strain ATCC 33223 / 39E)
Subsystem of Path2Models BMID000000141086, a genome-scale metabolic model of Thermoanaerobacter pseudethanolicus (strain ATCC 33223 / 39E). It holds 30 reactions and 49 genes.
The model assigns no subsystems; reactions are grouped by the KEGG pathway of their KEGG reaction, so a group may be only a fragment of its pathway. Arrows are two-way because the pipeline did not curate directions.

- H2O + fumarate(2-) <=> (S)-malate in the intracellular. (S)-malate hydro-lyase (fumarate-forming) (EC 4.2.1.2), encoded by Teth39_2170 or Teth39_2171 or MetaCyc_GH4W_2226_MONOMER.
- NAD(+) + (S)-malate <=> NADH(2-) + CO(2) + pyruvate in the intracellular. (S)-malate:NAD+ oxidoreductase (decarboxylating) (EC 1.1.1.38, 1.1.1.39, 1.1.1.40, 4.1.1.3), encoded by Teth39_0337 or MetaCyc_GH4W_344_MONOMER.
- H(+) + H(+) + pyruvate + Thiamine diphosphate <=> CO(2) + 2-Hydroxyethyl-ThPP in the intracellular. pyruvate:thiamin diphosphate acetaldehydetransferase (decarboxylating) (EC 1.2.4.1, 2.2.1.6, 4.1.1.1), encoded by Teth39_0790 or Teth39_0791 or Teth39_0013 or Teth39_0020 or Teth39_0785 or Teth39_0793 or Teth39_1986 or MetaCyc_GH4W_821_MONOMER.
- H(+) + [Dihydrolipoyllysine-residue acetyltransferase] S-acetyldihydrolipoyllysine + Thiamine diphosphate <=> 2-Hydroxyethyl-ThPP + Enzyme N6-(lipoyl)lysine in the intracellular. R03270 (EC 1.2.4.1), encoded by Teth39_0790 or Teth39_0791 or Teth39_0785 or Teth39_0793 or Teth39_1986.
- H(+) + NADH(2-) + Enzyme N6-(lipoyl)lysine <=> dihydrolipoylprotein + NAD(+) in the intracellular. enzyme N6-(dihydrolipoyl)lysine:NAD+ oxidoreductase (EC 1.8.1.4), encoded by Teth39_0785 or Teth39_1986 or Teth39_0464 or Teth39_0465 or Teth39_0466 or Teth39_0467 or Teth39_1149 or Teth39_1150 or Teth39_1151 or Teth39_1152 or Teth39_0790 or Teth39_0791 or Teth39_0793.
- dihydrolipoylprotein + acetyl-CoA(4-) <=> CoA + [Dihydrolipoyllysine-residue acetyltransferase] S-acetyldihydrolipoyllysine in the intracellular. acetyl-CoA:enzyme N6-(dihydrolipoyl)lysine S-acetyltransferase (EC 2.3.1.12), encoded by Teth39_0793 or Teth39_0785 or Teth39_0790 or Teth39_0791 or Teth39_1986.
- H(+) + NADH(2-) + pyruvate <=> (S)-lactate + NAD(+) in the intracellular. (S)-Lactate:NAD+ oxidoreductase (EC 1.1.1.27), encoded by Teth39_1997 or MetaCyc_GH4W_2050_MONOMER.
- 2 H(+) + pyruvate + 2 ferrocytochrome c <=> (S)-lactate + 2 ferricytochrome c in the intracellular. (S)-Lactate:ferricytochrome-c 2-oxidoreductase (EC 1.1.2.3), encoded by Teth39_1997.
- pyruvate + (S)-malate <=> (S)-lactate + oxaloacetate in the intracellular. (S)-Lactate:oxaloacetate oxidoreductase (EC 1.1.99.7), encoded by Teth39_1997.
- H2O + (S)-lactaldehyde + NAD(+) <=> 2 H(+) + NADH(2-) + (S)-lactate in the intracellular. (S)-lactaldehyde:NAD+ oxidoreductase (EC 1.2.1.-, 1.2.1.21, 1.2.1.22), no gene assigned.
- H(+) + NADH(2-) + acetyl-CoA(4-) <=> CoA + acetaldehyde + NAD(+) in the intracellular. acetaldehyde:NAD+ oxidoreductase (CoA-acetylating) (EC 1.2.1.10), encoded by Teth39_0206 or MetaCyc_GH4W_209_MONOMER.
- H(+) + NADH(2-) + pyruvate <=> (R)-lactate + NAD(+) in the intracellular. (R)-Lactate:NAD+ oxidoreductase (EC 1.1.1.28), encoded by MetaCyc_GH4W_148_MONOMER.
- H(+) + NADH(2-) + oxaloacetate <=> NAD(+) + (S)-malate in the intracellular. (S)-malate:NAD+ oxidoreductase (EC 1.1.1.299, 1.1.1.37, 1.1.1.38), encoded by MetaCyc_GH4W_1770_MONOMER.
- CO(2) + pyruvate + NADPH <=> NADP(+) + (S)-malate in the intracellular. (S)-Malate:NADP+ oxidoreductase(oxaloacetate-decarboxylating) (EC 1.1.1.38, 1.1.1.39, 1.1.1.40, 4.1.1.3), encoded by MetaCyc_GH4W_344_MONOMER.
- H(+) + oxaloacetate <=> CO(2) + pyruvate in the intracellular. oxaloacetate carboxy-lyase (pyruvate-forming) (EC 1.1.1.38, 1.1.1.40, 4.1.1.-, 4.1.1.3), encoded by Teth39_0907 or Teth39_1145 or MetaCyc_GH4W_1179_MONOMER.
- H(+) + CO(2) + reduced ferredoxin + acetyl-CoA(4-) <=> CoA + oxidized ferredoxin + pyruvate in the intracellular. pyruvate:ferredoxin 2-oxidoreductase (CoA-acetylating) (EC 1.2.7.-, 1.2.7.1), encoded by Teth39_0785 or Teth39_0790 or Teth39_0791 or Teth39_0793 or Teth39_1986 or Teth39_0289 or Teth39_1842 or MetaCyc_GH4W_487_MONOMER or MetaCyc_GH4W_1186_MONOMER.
- pyruvate + ATP <=> H(+) + ADP + phosphoenolpyruvate in the intracellular. ATP:pyruvate 2-O-phosphotransferase (EC 2.7.1.40), encoded by Teth39_0684 or Teth39_1547 or MetaCyc_GH4W_705_MONOMER.
- pyruvate + ATP + phosphate <=> H(+) + diphosphate(3-) + AMP + phosphoenolpyruvate in the intracellular. ATP:pyruvate,phosphate phosphotransferase (EC 2.7.9.1), encoded by Teth39_1358 or MetaCyc_GH4W_2151_MONOMER or MetaCyc_GH4W_1396_MONOMER.
- pyruvate + ribonucleoside triphosphate <=> ribonucleoside diphosphate + phosphoenolpyruvate in the intracellular. NTP:pyruvate O2-phosphotransferase (EC 2.7.1.40), encoded by Teth39_0684.
- H2O + pyruvate + ATP <=> 2 H(+) + AMP + phosphoenolpyruvate + phosphate in the intracellular. ATP:pyruvate,water phosphotransferase (EC 2.7.9.2), encoded by Teth39_0684 or MetaCyc_GH4W_1396_MONOMER.
- CO(2) + ADP + phosphoenolpyruvate <=> ATP + oxaloacetate in the intracellular. ATP:oxaloacetate carboxy-lyase (transphosphorylating;phosphoenolpyruvate-forming) (EC 4.1.1.49), no gene assigned.
- pyruvate + ATP + bicarbonate <=> H(+) + oxaloacetate + ADP + phosphate in the intracellular. Pyruvate:carbon-dioxide ligase (ADP-forming) (EC 6.4.1.1), encoded by Teth39_0907 or Teth39_1145.
- acetyl phosphate(2-) + phosphate <=> diphosphate(3-) + acetate in the intracellular. diphosphate:acetate phosphotransferase (EC 2.7.2.12), encoded by Teth39_1295.
- acetyl phosphate(2-) + ADP <=> acetate + ATP in the intracellular. ATP:acetate phosphotransferase (EC 2.7.2.1, 2.7.2.15), encoded by Teth39_1295 or MetaCyc_GH4W_1329_MONOMER.
- H2O + acetyl phosphate(2-) <=> H(+) + acetate + phosphate in the intracellular. Acetyl phosphate phosphohydrolase (EC 3.6.1.7), encoded by Teth39_0728.
- CoA + acetate + ATP <=> acetyl-CoA(4-) + ADP + phosphate in the intracellular. Acetate:CoA ligase (ADP-forming) (EC 6.2.1.13), no gene assigned.
- H2O + acetyl-CoA(4-) + 3-methyl-2-oxobutanoate <=> H(+) + CoA + (2S)-2-isopropylmalate(2-) in the intracellular. acetyl-CoA:3-methyl-2-oxobutanoate C-acetyltransferase (thioester-hydrolysing, carboxymethyl-forming) (EC 2.3.3.13, 4.1.3.12), encoded by Teth39_0015 or Teth39_0689 or MetaCyc_GH4W_710_MONOMER.
- H2O + 2-oxoglutarate + acetyl-CoA(4-) <=> H(+) + (2R)-homocitrate + CoA in the intracellular. acetyl-CoA:2-oxoglutarate C-acetyltransferase (thioester-hydrolysing, carboxymethyl forming) (EC 2.3.3.14, 4.1.3.21), encoded by Teth39_1820.
- CoA + acetyl phosphate(2-) <=> acetyl-CoA(4-) + phosphate in the intracellular. acetyl-CoA:phosphate acetyltransferase (EC 2.3.1.8), encoded by Teth39_1296 or MetaCyc_GH4W_1330_MONOMER.
- CoA + pyruvate <=> acetyl-CoA(4-) + formate in the intracellular. Acetyl-CoA:formate C-acetyltransferase (EC 1.97.1.4, 2.3.1.54), encoded by Teth39_0785 or Teth39_0790 or Teth39_0791 or Teth39_0793 or Teth39_1986.